One subsystem of AGORA2 Morganella morganii SC01, a genome-scale metabolic model of Morganella morganii SC01, version 2.01: 17 reactions and 24 genes.
Reactions are grouped by the subsystem they have in other AGORA2 strains.

1. 5-Hydroxy-L-Tryptophan Decarboxy-Lyase, EC 4.1.1.28
   5-hydroxy-L-tryptophan + H+ → CO2 + Serotonin  (cytoplasm)
   Genes: WP_004240786.1 or C790_RS10535
   MetaNetX MNXR95078

2. 5-Hydroxykynurenamine Decarboxy-Lyase, EC 4.1.1.28
   5-hydroxykynurenine + H+ → 5-Hydroxykynurenamine + CO2  (cytoplasm)
   Genes: C790_RS10535 or WP_004240786.1
   MetaNetX MNXR279

3. Acetyl Coenzyme A C-Acetyltransferase, EC 2.3.1.9
   2 Acetyl-CoA ⇌ Acetoacetyl-CoA + CoA  (cytoplasm)
   Genes: C790_RS05445 or C790_RS15195 or C790_RS12720 or C790_RS05445 or C790_RS12720 or C790_RS15195 or WP_004237939.1
   Rhea 21039; KEGG R00238; MetaNetX MNXR95194

4. anthranilate synthase, EC 4.1.3.27
   chorismate + L-glutamine → anthranilate + L-glutamate + H+ + Pyruvate  (cytoplasm)
   Genes: 1239989.3.1235_2.peg or 1239989.3.1236_1.peg
   MetaNetX MNXR32743

5. anthranilate phosphoribosyltransferase, EC 2.4.2.18
   anthranilate + 5-Phospho-alpha-D-ribose 1-diphosphate → Diphosphate + N-(5-Phospho-D-ribosyl)anthranilate  (cytoplasm)
   Genes: 1239989.3.1234_5.peg
   MetaNetX MNXR68365

6. phosphoribosylanthranilate isomerase, EC 5.3.1.24
   N-(5-Phospho-D-ribosyl)anthranilate ⇌ 1-(2-Carboxyphenylamino)-1-deoxy-D-ribulose 5-phosphate  (cytoplasm)
   Genes: 1239989.3.1233_9_6.peg
   MetaNetX MNXR4422

7. indole-3-glycerol-phosphate synthase, EC 4.1.1.48
   1-(2-Carboxyphenylamino)-1-deoxy-D-ribulose 5-phosphate + H+ → C-(3-Indolyl)-glycerol 3-phosphate + CO2 + H2O  (cytoplasm)
   Genes: 1239989.3.1233_9_6.peg
   MetaNetX MNXR3091

8. tryptophan synthase (indoleglycerol phosphate), EC 4.2.1.20
   C-(3-Indolyl)-glycerol 3-phosphate + L-serine → Glyceraldehyde 3-phosphate + H2O + L-tryptophan  (cytoplasm)
   Genes: 1239989.3.1231_10.peg or 1239989.3.1232_11.peg
   MetaNetX MNXR7565

9. (1S,2R)-1-C-(indol-3-yl)glycerol 3-phosphate, EC 4.2.1.20
   C-(3-Indolyl)-glycerol 3-phosphate ⇌ Glyceraldehyde 3-phosphate + Indole  (cytoplasm)
   Genes: (C790_RS02500 and C790_RS02495) or C790_RS03975
   MetaNetX MNXR9546

10. Tryptophanase (L-tryptophan), EC 4.1.99.1
   H2O + L-tryptophan ⇌ Indole + Ammonium + Pyruvate  (cytoplasm)
   MetaNetX MNXR84349

11. tryptophan synthase (indole), EC 4.2.1.122, 4.2.1.20
   Indole + L-serine → H2O + L-tryptophan  (cytoplasm)
   Genes: (C790_RS02495 and C790_RS02500) or C790_RS03975

12. L-Tryptophan Decarboxy-Lyase, EC 4.1.1.28
   H+ + L-tryptophan → CO2 + Tryptamine  (cytoplasm)
   Genes: C790_RS10535 or WP_004240786.1
   Rhea 30342; KEGG R00685; MetaNetX MNXR101250

13. anthranilate synthase 2, EC 4.1.3.27
   chorismate + Ammonium → anthranilate + H2O + H+ + Pyruvate  (cytoplasm)
   Genes: (unknown gene and C790_RS02520) or C790_RS02750 or WP_004239252.1
   MetaNetX MNXR81688

14. 5-(2-Formylethyl)-4,6-dihydroxypicolinate: NADP+ Oxidoreductase
   5-(beta-Formylethyl)-4,6-dihydroxypicolinate + H2O + NADP+ ⇌ 5-(beta-Carboxyethyl)-4,6-dihydroxypicolinate + 2 H+ + NADPH  (cytoplasm)
   Genes: C790_RS07385 or WP_004240197.1 or WP_004235112.1

15. 5-(2-Formylethyl)-4,6-dihydroxypicolinate: NAD+ Oxidoreductase
   5-(beta-Formylethyl)-4,6-dihydroxypicolinate + H2O + NAD+ ⇌ 5-(beta-Carboxyethyl)-4,6-dihydroxypicolinate + 2 H+ + NADH  (cytoplasm)
   Genes: C790_RS07385 or WP_004240197.1 or WP_004235112.1

16. Catalase, EC 1.11.1.6
   2 3-hydroxyanthranilate + 4 O2 → Cinnavalininate + 2 Hydrogen peroxide + 4 H+ + 2 superoxide  (cytoplasm)
   Genes: WP_036420888.1 or C790_RS05750
   KEGG R02670

17. Picolinic Acid Decarboxylase, EC 4.1.1.45
   cis,cis-2-amino-3-(3-oxoprop-1-enyl)but-2-enedioate + H+ → 2-aminomuconate 6-semialdehyde(1-) + CO2  (cytoplasm)
   Genes: WP_004904582.1
   Rhea 16560; KEGG R04323; MetaNetX MNXR102410

Genes: WP_004240786.1, C790_RS10535, C790_RS05445, C790_RS15195, C790_RS12720, WP_004237939.1, 1239989.3.1234_5.peg, 1239989.3.1235_2.peg, 1239989.3.1236_1.peg, C790_RS02520, C790_RS02750, WP_004239252.1, C790_RS07385, WP_004240197.1, WP_004235112.1, WP_036420888.1, C790_RS05750, 1239989.3.1233_9_6.peg, WP_004904582.1, 1239989.3.1231_10.peg, 1239989.3.1232_11.peg, C790_RS02495, C790_RS02500, C790_RS03975

Subsystem: Tryptophan metabolism